Pathway: Exopolysaccharide biosynthesis - Bordetella pertussis 18323
KEGG pathway bper00543
Organism: Bordetella pertussis 18323 (Prokaryotes > Bacteria > Betaproteobacteria > Bordetella)
Genes are placed on KEGG's reference pathway by orthology. The organism may not use every step.
Class: Metabolism > Glycan biosynthesis and metabolism

Extracellular polysaccharides or exopolysaccharides (EPS) are diverse macromolecules synthesized by microorganisms and secreted into the surrounding environment. Major parts of biofilms for bacterial communities are formed by exopolysaccharides, such as colonic acid, alginate, Psl polysaccharide, poly-N-acetyl-glucosamine and vibrio polysaccharide. Other examples of EPSs include amylovoran and stewartan in plant-pathogenic bacteria, as well as industrially used xanthan.

## Genes
* hmsR (BN118_0941): putative glycosyl transferase [K11936; EC 2.4.1.-]
* srpH (BN118_0980): serine acetyltransferase [K00640; EC 2.3.1.30]
